AGORA2 Shigella flexneri K 304: Pentose phosphate pathway
Organism: Shigella flexneri K 304
20 reactions and 20 genes.

reaction | equation | compartment | EC | gene rule | PMID
G6PDH2: glucose 6-phosphate dehydrogenase | D-Glucose 6-phosphate + NADP+ → 6-phospho-D-glucono-1,5-lactone + H+ + NADPH | cytosol | - | SFK304_RS08905 | -
PGL: 6-Phosphogluconolactonase | 6-phospho-D-glucono-1,5-lactone + H2O → 6-Phospho-D-gluconate + H+ | cytosol | 3.1.1.31 | 766149.3.1178_32.peg | -
EDD: 6-phosphogluconate dehydratase | 6-Phospho-D-gluconate → 2-Dehydro-3-deoxy-D-gluconate 6-phosphate + H2O | cytosol | 4.2.1.12 | 766149.3.1814_2.peg | -
EDA_R: 2-dehydro-3-deoxy-D-gluconate-6-phosphate | 2-Dehydro-3-deoxy-D-gluconate 6-phosphate ⇌ Glyceraldehyde 3-phosphate + Pyruvate | cytosol | 4.1.2.14 | 766149.3.1815_1.peg | -
DRPAr: 2-Deoxy-D-ribose-5-phosphate acetaldehyde-lyase | 2-deoxy-D-ribose 5-phosphate(2-) ⇌ Acetaldehyde + Glyceraldehyde 3-phosphate | cytosol | 4.1.2.4 | SFK304_RS00425 | -
TALA: Transaldolase | Glyceraldehyde 3-phosphate + Sedoheptulose 7-phosphate ⇌ D-Erythrose 4-phosphate + D-Fructose 6-phosphate | cytosol | 2.2.1.2 | 766149.3.116_41.peg or 766149.3.3214_41.peg or 766149.3.968_41.peg | -
FBA3: Sedoheptulose 1,7-bisphosphate D-glyceraldehyde-3-phosphate-lyase | Sedoheptulose 1,7-bisphosphate ⇌ Dihydroxyacetone phosphate + D-Erythrose 4-phosphate | cytosol | 4.1.2.13 | SFK304_RS17920 or SFK304_RS13450 | -
TKT2: Transketolase | D-Erythrose 4-phosphate + D-xylulose 5-phosphate(2-) ⇌ D-Fructose 6-phosphate + Glyceraldehyde 3-phosphate | cytosol | 2.2.1.1 | 766149.3.3215_42.peg or 766149.3.3682_42.peg | -
TKT1: Transketolase | alpha-D-Ribose 5-phosphate + D-xylulose 5-phosphate(2-) ⇌ Glyceraldehyde 3-phosphate + Sedoheptulose 7-phosphate | cytosol | 2.2.1.1 | 766149.3.3215_42.peg or 766149.3.3682_42.peg | -
PFK_3: ATPSedoheptulose 7-phosphate 1-phosphotransferase | ATP + Sedoheptulose 7-phosphate → ADP + H+ + Sedoheptulose 1,7-bisphosphate | cytosol | 2.7.1.11 | SFK304_RS21350 | -
GND: Phosphogluconate Dehydrogenase | 6-Phospho-D-gluconate + NADP+ → CO2 + NADPH + D-ribulose 5-phosphate(2-) | cytosol | 1.1.1.351, 1.1.1.44 | 766149.3.2673_18.peg | -
RPE: Ribulose 5-Phosphate 3-Epimerase | D-ribulose 5-phosphate(2-) ⇌ D-xylulose 5-phosphate(2-) | cytosol | 5.1.3.1 | SFK304_RS24680 | -
RPI: Ribose-5-Phosphate Isomerase | alpha-D-Ribose 5-phosphate ⇌ D-ribulose 5-phosphate(2-) | cytosol | 5.3.1.6 | SFK304_RS17870 | -
GLCDepp: Glucose dehydrogenase (ubiquinone-8 as acceptor), periplasmatic | D-glucose [periplasm] + H2O [periplasm] + Ubiquinone-8 [cytosol] → D-gluconate [periplasm] + H+ [periplasm] + Ubiquinol-8 [cytosol] | several | - | - | -
GNK: gluconokinase | ATP + D-gluconate → 6-Phospho-D-gluconate + ADP + H+ | cytosol | 2.7.1.12 | SFK304_RS24400 | -
PPM: Phosphopentomutase | alpha-D-Ribose 1-phosphate ⇌ alpha-D-Ribose 5-phosphate | cytosol | 5.4.2.-, 5.4.2.2, 5.4.2.7 | SFK304_RS00435 | -
PRPPS: Phosphoribosylpyrophosphate Synthetase | ATP + alpha-D-Ribose 5-phosphate ⇌ AMP + H+ + 5-Phospho-alpha-D-ribose 1-diphosphate | cytosol | 2.7.6.1 | SFK304_RS08035 | -
RBK_D: D-Ribulokinase | ATP + D-ribulose → ADP + H+ + D-ribulose 5-phosphate(2-) | cytosol | 2.7.1.47 | SFK304_RS00865 | -
RBK_L1: L-ribulokinase (L-ribulose) | ATP + L-Ribulose → ADP + H+ + L-Ribulose 5-phosphate | cytosol | 2.7.1.16 | SFK304_RS00865 | -
r0570: 2-Deoxy-D-Ribose 1-Phosphate 1, 5-Phosphomutase Ec:5.4.2.7 | 2-Deoxy-D-ribose 1-phosphate ⇌ 2-deoxy-D-ribose 5-phosphate(2-) | cytosol | 5.4.2.7 | SFK304_RS00435 | -